# Carbon metabolism - Cebus imitator (Panamanian white-faced capuchin)
KEGG pathway cimi01200
Organism: Cebus imitator (Panamanian white-faced capuchin) (Eukaryotes > Animals > Mammals > Primates)
The steps and any description are KEGG's general ones. This genome's genes are matched to them by orthology.
Class: Pathway map

## Pentose phosphate pathway (Pentose phosphate cycle) (module M00004, complete in this genome)
1. beta-D-Glucose 6-phosphate => D-Glucono-1,5-lactone 6-phosphate. beta-D-Glucose 6-phosphate + NADP+ <=> D-Glucono-1,5-lactone 6-phosphate + NADPH + H+ (R02736, EC 1.1.1.363, 1.1.1.49). Catalysed by glucose-6-phosphate 1-dehydrogenase: G6PD (108298092); hexose-6-phosphate dehydrogenase: H6PD (108285950). Alternatively: beta-D-Glucose 6-phosphate + NAD+ <=> D-Glucono-1,5-lactone 6-phosphate + NADH + H+ (R10907, EC 1.1.1.363). Catalysed by glucose-6-phosphate 1-dehydrogenase: G6PD.
2. D-Glucono-1,5-lactone 6-phosphate => 6-Phospho-D-gluconate. D-Glucono-1,5-lactone 6-phosphate + H2O <=> 6-Phospho-D-gluconate (R02035, EC 3.1.1.31). Catalysed by 6-phosphogluconolactonase: PGLS (108284522); hexose-6-phosphate dehydrogenase: H6PD.
3. 6-Phospho-D-gluconate => D-Ribulose 5-phosphate. 6-Phospho-D-gluconate + NADP+ <=> D-Ribulose 5-phosphate + CO2 + NADPH + H+ (R01528, EC 1.1.1.44). Catalysed by 6-phosphogluconate dehydrogenase: PGD (108286161), 108295743. Alternatively: 6-Phospho-D-gluconate + NAD+ <=> D-Ribulose 5-phosphate + CO2 + NADH + H+ (R10221, EC 1.1.1.343). Catalysed by 6-phosphogluconate dehydrogenase: PGD, 108295743.
4. D-Ribulose 5-phosphate <=> D-Xylulose 5-phosphate (R01529, EC 5.1.3.1). Catalysed by ribulose-phosphate 3-epimerase: RPE (108316733).
5. From the product of step 3: D-Ribulose 5-phosphate <=> D-Ribose 5-phosphate. D-Ribose 5-phosphate <=> D-Ribulose 5-phosphate (R01056, EC 5.3.1.6). Catalysed by ribose 5-phosphate isomerase A: RPIA (108309939).
6. D-Ribose 5-phosphate + D-Xylulose 5-phosphate <=> Sedoheptulose 7-phosphate + D-Glyceraldehyde 3-phosphate. Sedoheptulose 7-phosphate + D-Glyceraldehyde 3-phosphate <=> D-Ribose 5-phosphate + D-Xylulose 5-phosphate (R01641, EC 2.2.1.1). Catalysed by transketolase: TKTL2 (108302384), TKT (108304304).
7. Sedoheptulose 7-phosphate + D-Glyceraldehyde 3-phosphate <=> D-Erythrose 4-phosphate + D-Fructose 6-phosphate (R08575, EC 2.2.1.2). Catalysed by transaldolase: TALDO1 (108288717).
8. D-Erythrose 4-phosphate + D-Xylulose 5-phosphate <=> D-Fructose 6-phosphate + D-Glyceraldehyde 3-phosphate. D-Fructose 6-phosphate + D-Glyceraldehyde 3-phosphate <=> D-Erythrose 4-phosphate + D-Xylulose 5-phosphate (R01067, EC 2.2.1.1). Catalysed by transketolase: TKTL2, TKT.
9. D-Fructose 6-phosphate <=> alpha-D-Glucose 6-phosphate. alpha-D-Glucose 6-phosphate <=> D-Fructose 6-phosphate (R13199, EC 5.3.1.9). Catalysed by glucose-6-phosphate isomerase: GPI (108286392).
10. alpha-D-Glucose 6-phosphate <=> beta-D-Glucose 6-phosphate (R02739, EC 5.3.1.9). Catalysed by glucose-6-phosphate isomerase: GPI.

## Glycolysis (Embden-Meyerhof pathway), glucose => pyruvate (module M00001, complete in this genome)
1. alpha-D-Glucose => alpha-D-Glucose 6-phosphate. ATP + alpha-D-Glucose <=> ADP + alpha-D-Glucose 6-phosphate (R01786, EC 2.7.1.1, 2.7.1.2). Catalysed by hexokinase: HK2 (108289332), HK3 (108292142), HK1 (108318125), HKDC1 (108318126); glucokinase: GCK (108293813). Alternatively: alpha-D-Glucose + ADP <=> alpha-D-Glucose 6-phosphate + AMP (R09085, EC 2.7.1.147). Catalysed by ADP-dependent glucokinase: ADPGK (108317514).
2. alpha-D-Glucose 6-phosphate <=> D-Fructose 6-phosphate. Reaction R13199 (GPI), as in step 9 of module M00004.
3. D-Fructose 6-phosphate => D-Fructose 1,6-bisphosphate. ATP + D-Fructose 6-phosphate <=> ADP + D-Fructose 1,6-bisphosphate (R00756, EC 2.7.1.11). Catalysed by 6-phosphofructokinase 1: PFKP (108294504), PFKM (108304804), PFKL (108311258).
4. D-Fructose 1,6-bisphosphate <=> Glycerone phosphate + D-Glyceraldehyde 3-phosphate (R01068, EC 4.1.2.13). Catalysed by fructose-bisphosphate aldolase, class I: ALDOA (108296675), 108299133, ALDOB (108303852), ALDOC (108313641).
5. Glycerone phosphate <=> D-Glyceraldehyde 3-phosphate. D-Glyceraldehyde 3-phosphate <=> Glycerone phosphate (R01015, EC 5.3.1.1). Catalysed by triosephosphate isomerase (TIM): TPI1 (108294998).
6. D-Glyceraldehyde 3-phosphate <=> 3-Phospho-D-glyceroyl phosphate. D-Glyceraldehyde 3-phosphate + Orthophosphate + NAD+ <=> 3-Phospho-D-glyceroyl phosphate + NADH + H+ (R01061, EC 1.2.1.12). Catalysed by glyceraldehyde 3-phosphate dehydrogenase (phosphorylating): 108283505, 108283928, 108284719, 108285635, 108286633, 108287731, 108288673, 108294516, 108294965, 108296959, 108298477, 108302182, 108302748, 108303188, 108303600, 108306394, 108308212, 108308529, 108310464, 108311153, GAPDH (108316336), 108317723.
7. 3-Phospho-D-glyceroyl phosphate <=> 3-Phospho-D-glycerate. ATP + 3-Phospho-D-glycerate <=> ADP + 3-Phospho-D-glyceroyl phosphate (R01512, EC 2.7.2.3). Catalysed by phosphoglycerate kinase: PGK2 (108282670), 108293395, PGK1 (108296345).
8. 3-Phospho-D-glycerate <=> 2-Phospho-D-glycerate. 2-Phospho-D-glycerate <=> 3-Phospho-D-glycerate (R01518, EC 5.4.2.11). Catalysed by 2,3-bisphosphoglycerate-dependent phosphoglycerate mutase: PGAM1 (108285507), PGAM2 (108293789).
9. 2-Phospho-D-glycerate <=> Phosphoenolpyruvate. 2-Phospho-D-glycerate <=> Phosphoenolpyruvate + H2O (R00658, EC 4.2.1.11). Catalysed by enolase 1/2/3: ENO3 (108281316), ENO1 (108285660), ENO2 (108294995), 108304672, 108305460, 108308302; enolase 4: ENO4 (108314767).
10. Phosphoenolpyruvate => Pyruvate. ATP + Pyruvate <=> ADP + Phosphoenolpyruvate (R00200, EC 2.7.1.40). Catalysed by pyruvate kinase: 108301202, 108312869, PKM (108317529); pyruvate kinase isozymes R/L: PKLR (108297158).

## Citrate cycle (TCA cycle, Krebs cycle) (module M00009, complete in this genome)
1. Acetyl-CoA + Oxaloacetate <=> Citrate. Citrate + CoA <=> Acetyl-CoA + H2O + Oxaloacetate (R00351, EC 2.3.3.1). Catalysed by citrate synthase: CS (108309655).
2. Citrate => Isocitrate. Citrate <=> cis-Aconitate + H2O (R01325, EC 4.2.1.3). Catalysed by aconitate hydratase: ACO2 (108290494), ACO1 (108317667). Then: Isocitrate <=> cis-Aconitate + H2O (R01900, EC 4.2.1.3). Catalysed by aconitate hydratase: ACO2, ACO1. Alternatively: Citrate <=> Isocitrate (R01324, EC 4.2.1.3). Catalysed by aconitate hydratase: ACO2, ACO1.
3. Isocitrate => 2-Oxoglutarate. Isocitrate + NADP+ <=> Oxalosuccinate + NADPH + H+ (R01899, EC 1.1.1.42). Catalysed by isocitrate dehydrogenase: IDH2 (108295219), IDH1 (108316722). Then: Oxalosuccinate <=> 2-Oxoglutarate + CO2 (R00268, EC 1.1.1.42). Catalysed by isocitrate dehydrogenase: IDH2, IDH1. Alternatively: Isocitrate + NADP+ <=> 2-Oxoglutarate + CO2 + NADPH + H+ (R00267, EC 1.1.1.42). Catalysed by isocitrate dehydrogenase: IDH2, IDH1. Alternatively: Isocitrate + NAD+ <=> 2-Oxoglutarate + CO2 + NADH + H+ (R00709, EC 1.1.1.41). Catalysed by isocitrate dehydrogenase (NAD+): IDH3B (108286743), IDH3A (108296756), 108299242.
4. 2-Oxoglutarate + Enzyme N6-(lipoyl)lysine => [Dihydrolipoyllysine-residue succinyltransferase] S-succinyldihydrolipoyllysine. 2-Oxoglutarate + Thiamin diphosphate <=> 3-Carboxy-1-hydroxypropyl-ThPP + CO2 (R00621, EC 1.2.4.2). Catalysed by 2-oxoglutarate dehydrogenase E1 component: OGDHL (108286698), OGDH (108301454). Then: 3-Carboxy-1-hydroxypropyl-ThPP + Enzyme N6-(lipoyl)lysine <=> [Dihydrolipoyllysine-residue succinyltransferase] S-succinyldihydrolipoyllysine + Thiamin diphosphate (R03316, EC 1.2.4.2). Catalysed by 2-oxoglutarate dehydrogenase E1 component: OGDHL, OGDH. Alternatively: 2-Oxoglutarate + Enzyme N6-(lipoyl)lysine <=> [Dihydrolipoyllysine-residue succinyltransferase] S-succinyldihydrolipoyllysine + CO2 (R01700, EC 1.2.4.2). Catalysed by 2-oxoglutarate dehydrogenase E1 component: OGDHL, OGDH.
5. [Dihydrolipoyllysine-residue succinyltransferase] S-succinyldihydrolipoyllysine => Succinyl-CoA + Enzyme N6-(dihydrolipoyl)lysine. Succinyl-CoA + Enzyme N6-(dihydrolipoyl)lysine <=> CoA + [Dihydrolipoyllysine-residue succinyltransferase] S-succinyldihydrolipoyllysine (R02570, EC 2.3.1.61). Catalysed by 2-oxoglutarate dehydrogenase E2 component (dihydrolipoamide succinyltransferase): 108291913, DLST (108304453), 108313874.
6. Enzyme N6-(dihydrolipoyl)lysine => Enzyme N6-(lipoyl)lysine. Enzyme N6-(dihydrolipoyl)lysine + NAD+ <=> Enzyme N6-(lipoyl)lysine + NADH + H+ (R07618, EC 1.8.1.4). Catalysed by dihydrolipoyl dehydrogenase: DLD (108316759).
7. Succinyl-CoA <=> Succinate. GTP + Succinate + CoA <=> GDP + Orthophosphate + Succinyl-CoA (R00432, EC 6.2.1.4). Catalysed by succinyl-CoA synthetase alpha subunit: SUCLG1 (108293518); succinyl-CoA synthetase beta subunit: 108307802, SUCLA2 (108309551), SUCLG2 (108314059). Alternatively: ITP + Succinate + CoA <=> IDP + Orthophosphate + Succinyl-CoA (R00727, EC 6.2.1.4). Catalysed by succinyl-CoA synthetase alpha subunit: SUCLG1; succinyl-CoA synthetase beta subunit: 108307802, SUCLA2, SUCLG2.
8. Succinate <=> Fumarate. Quinone + Succinate <=> Hydroquinone + Fumarate (R02164, EC 1.3.5.1). Catalysed by succinate dehydrogenase (ubiquinone) flavoprotein subunit: SDHA (108297730); succinate dehydrogenase (ubiquinone) iron-sulfur subunit: SDHB (108287259); succinate dehydrogenase (ubiquinone) cytochrome b560 subunit: 108282309, SDHC (108293638), 108313212; succinate dehydrogenase (ubiquinone) membrane anchor subunit: SDHD (108295470).
9. Fumarate <=> (S)-Malate. (S)-Malate <=> Fumarate + H2O (R01082, EC 4.2.1.2). Catalysed by fumarate hydratase, class II: FH (108306959).
10. (S)-Malate <=> Oxaloacetate. (S)-Malate + NAD+ <=> Oxaloacetate + NADH + H+ (R00342, EC 1.1.1.37). Catalysed by malate dehydrogenase: MDH1 (108299720); malate dehydrogenase: 108298924, MDH2 (108307923).

## Glycine cleavage system (module M00621, complete in this genome)
1. Glycine + Lipoylprotein <=> [Protein]-S8-aminomethyldihydrolipoyllysine + CO2 (R03425, EC 1.4.4.2). Catalysed by glycine cleavage system P protein (glycine dehydrogenase): GLDC (108288091).
2. [Protein]-S8-aminomethyldihydrolipoyllysine + Tetrahydrofolate <=> Dihydrolipoylprotein + 5,10-Methylenetetrahydrofolate + Ammonia (R04125, EC 2.1.2.10). Catalysed by glycine cleavage system T protein (aminomethyltransferase): AMT (108286940).
3. Dihydrolipoylprotein => Lipoylprotein. Dihydrolipoylprotein + NAD+ <=> Lipoylprotein + NADH + H+ (R03815, EC 1.8.1.4). Catalysed by dihydrolipoyl dehydrogenase: DLD.
4. From the substrate of step 2: Glycine + Tetrahydrofolate => Ammonia + 5,10-Methylenetetrahydrofolate. Glycine + Tetrahydrofolate + NAD+ <=> 5,10-Methylenetetrahydrofolate + Ammonia + CO2 + NADH + H+ (R01221, EC 1.4.1.27). Catalysed by glycine cleavage system P protein (glycine dehydrogenase): GLDC; dihydrolipoyl dehydrogenase: DLD; glycine cleavage system T protein (aminomethyltransferase): AMT; glycine cleavage system H protein: 108307656, GCSH (108313450).

## Serine biosynthesis, glycerate-3P => serine (module M00020, complete in this genome)
1. 3-Phospho-D-glycerate => 3-Phosphonooxypyruvate. 3-Phospho-D-glycerate + NAD+ <=> 3-Phosphonooxypyruvate + NADH + H+ (R01513, EC 1.1.1.95). Catalysed by D-3-phosphoglycerate dehydrogenase / 2-oxoglutarate reductase: PHGDH (108297125).
2. 3-Phosphonooxypyruvate => O-Phospho-L-serine. O-Phospho-L-serine + 2-Oxoglutarate <=> 3-Phosphonooxypyruvate + L-Glutamate (R04173, EC 2.6.1.52). Catalysed by phosphoserine aminotransferase: 108282577, PSAT1 (108314357).
3. O-Phospho-L-serine => L-Serine. O-Phospho-L-serine + H2O <=> L-Serine + Orthophosphate (R00582, EC 3.1.3.3). Catalysed by phosphoserine phosphatase: PSPH (108294484).

## Propanoyl-CoA metabolism, propanoyl-CoA => succinyl-CoA (module M00741, complete in this genome)
1. Propanoyl-CoA => (S)-Methylmalonyl-CoA. ATP + Propanoyl-CoA + HCO3- <=> ADP + Orthophosphate + (S)-Methylmalonyl-CoA (R01859, EC 6.4.1.3). Catalysed by propionyl-CoA carboxylase alpha subunit: PCCA (108286006); propionyl-CoA carboxylase beta subunit: 108304206.
2. (S)-Methylmalonyl-CoA => (R)-Methylmalonyl-CoA. (R)-Methylmalonyl-CoA <=> (S)-Methylmalonyl-CoA (R02765, EC 5.1.99.1). Catalysed by methylmalonyl-CoA/ethylmalonyl-CoA epimerase: MCEE (108299627).
3. (R)-Methylmalonyl-CoA <=> Succinyl-CoA (R00833, EC 5.4.99.2). Catalysed by methylmalonyl-CoA mutase: MMUT (108314082).

## Reductive pentose phosphate cycle (Calvin cycle) (module M00165, partly present)
1. CO2 + D-Ribulose 1,5-bisphosphate => 3-Phospho-D-glycerate. Reaction R00024. No gene is listed for this step.
2. 3-Phospho-D-glycerate <=> 3-Phospho-D-glyceroyl phosphate. Reaction R01512 (PGK2, 108293395, PGK1), as in step 7 of module M00001.
3. 3-Phospho-D-glyceroyl phosphate <=> D-Glyceraldehyde 3-phosphate. Reaction R01061 (108283505, 108283928, 108284719, 108285635, 108286633, 108287731, 108288673, 108294516, 108294965, 108296959, 108298477, 108302182, 108302748, 108303188, 108303600, 108306394, 108308212, 108308529, 108310464, 108311153, GAPDH, 108317723), as in step 6 of module M00001.
4. D-Glyceraldehyde 3-phosphate <=> Glycerone phosphate. Reaction R01015 (TPI1), as in step 5 of module M00001.
5. D-Glyceraldehyde 3-phosphate + Glycerone phosphate <=> D-Fructose 1,6-bisphosphate. Reaction R01068 (ALDOA, 108299133, ALDOB, ALDOC), as in step 4 of module M00001.
6. D-Fructose 1,6-bisphosphate => D-Fructose 6-phosphate. D-Fructose 1,6-bisphosphate + H2O <=> D-Fructose 6-phosphate + Orthophosphate (R00762, EC 3.1.3.11). Catalysed by fructose-1,6-bisphosphatase I: FBP2 (108317038), FBP1 (108317039).
7. D-Fructose 6-phosphate + D-Glyceraldehyde 3-phosphate <=> D-Erythrose 4-phosphate + D-Xylulose 5-phosphate. Reaction R01067 (TKTL2, TKT), as in step 8 of module M00004.
8. D-Erythrose 4-phosphate + Glycerone phosphate => Sedoheptulose 1,7-bisphosphate. Sedoheptulose 1,7-bisphosphate <=> Glycerone phosphate + D-Erythrose 4-phosphate (R01829, EC 4.1.2.13). Catalysed by fructose-bisphosphate aldolase, class I: ALDOA, 108299133, ALDOB, ALDOC.
9. From the product of step 7: D-Erythrose 4-phosphate + D-Fructose 6-phosphate <=> Sedoheptulose 7-phosphate + D-Glyceraldehyde 3-phosphate. Reaction R08575 (TALDO1), as in step 7 of module M00004.
10. From the product of step 8: Sedoheptulose 1,7-bisphosphate => Sedoheptulose 7-phosphate. Reaction R01845. No gene is listed for this step.
11. Sedoheptulose 7-phosphate + D-Glyceraldehyde 3-phosphate <=> D-Ribose 5-phosphate + D-Xylulose 5-phosphate. Reaction R01641 (TKTL2, TKT), as in step 6 of module M00004.
12. D-Ribose 5-phosphate <=> D-Ribulose 5-phosphate. Reaction R01056 (RPIA), as in step 5 of module M00004.
13. From the product of step 11: D-Xylulose 5-phosphate <=> D-Ribulose 5-phosphate. Reaction R01529 (RPE), as in step 4 of module M00004.
14. D-Ribulose 5-phosphate => D-Ribulose 1,5-bisphosphate. Reaction R01523. No gene is listed for this step.

## Photorespiration (module M00532, partly present)
1. D-Ribulose 1,5-bisphosphate => 2-Phosphoglycolate + 3-Phospho-D-glycerate. Reaction R03140. No gene is listed for this step.
2. 2-Phosphoglycolate => Glycolate. 2-Phosphoglycolate + H2O <=> Glycolate + Orthophosphate (R01334, EC 3.1.3.18). Catalysed by phosphoglycolate phosphatase: PGP (108290922).
3. Glycolate + Oxygen <=> Glyoxylate + Hydrogen peroxide (R00475, EC 1.1.3.15). Catalysed by (S)-2-hydroxy-acid oxidase: HAO1 (108300969), HAO2 (108301105).
4. Hydrogen peroxide => Oxygen. 2 Hydrogen peroxide <=> Oxygen + 2 H2O (R00009, EC 1.11.1.6). Catalysed by catalase: CAT (108305771).
5. From the product of step 3: Glyoxylate + L-Glutamate => 2-Oxoglutarate + Glycine. Glycine + 2-Oxoglutarate <=> Glyoxylate + L-Glutamate (R00372, EC 2.6.1.44). Catalysed by alanine-glyoxylate transaminase / (R)-3-amino-2-methylpropionate-pyruvate transaminase: AGXT2 (108317656); alanine-glyoxylate transaminase / serine-glyoxylate transaminase / serine-pyruvate transaminase: AGXT (108290781).
  Alternative to step 5: Glyoxylate => Glycine. L-Alanine + Glyoxylate <=> Pyruvate + Glycine (R00369, EC 2.6.1.44). Catalysed by alanine-glyoxylate transaminase / (R)-3-amino-2-methylpropionate-pyruvate transaminase: AGXT2; alanine-glyoxylate transaminase / serine-glyoxylate transaminase / serine-pyruvate transaminase: AGXT.
6. Glycine => L-Serine. 5,10-Methylenetetrahydrofolate + Glycine + H2O <=> Tetrahydrofolate + L-Serine (R00945, EC 2.1.2.1). Catalysed by glycine hydroxymethyltransferase: SHMT1 (108293473), SHMT2 (108309717).
7. L-Serine + Glyoxylate <=> Hydroxypyruvate + Glycine (R00588, EC 2.6.1.45). Catalysed by alanine-glyoxylate transaminase / serine-glyoxylate transaminase / serine-pyruvate transaminase: AGXT.
8. Hydroxypyruvate => D-Glycerate. Reaction R01388 or R01392. No gene is listed for this step.
9. D-Glycerate => 3-Phospho-D-glycerate. Reaction R01514. No gene is listed for this step.
10. From the product of step 7: Glycine => Ammonia. Reaction R01221 (GLDC, DLD, AMT, 108307656, GCSH), as in step 4 of module M00621.

## Malonate semialdehyde pathway, propanoyl-CoA => acetyl-CoA (module M00013, partly present)
1. Propanoyl-CoA => Propenoyl-CoA. Electron-transferring flavoprotein + Propanoyl-CoA <=> Reduced electron-transferring flavoprotein + Propenoyl-CoA (R04432, EC 1.3.8.1). Catalysed by butyryl-CoA dehydrogenase: ACADS (108290443). Alternatively: Propanoyl-CoA + Oxygen <=> Propenoyl-CoA + Hydrogen peroxide (R12356, EC 1.3.3.6). Catalysed by acyl-CoA oxidase: ACOX1 (108309444), ACOX3 (108311588).
2. Propenoyl-CoA => 3-Hydroxypropionyl-CoA. 3-Hydroxypropionyl-CoA <=> Propenoyl-CoA + H2O (R03045, EC 4.2.1.17). Catalysed by enoyl-CoA hydratase: ECHS1 (108297204).
3. 3-Hydroxypropionyl-CoA => 3-Hydroxypropanoate. 3-Hydroxypropanoate + CoA <=> 3-Hydroxypropionyl-CoA + H2O (R03158, EC 3.1.2.4). Catalysed by 3-hydroxyisobutyryl-CoA hydrolase: HIBCH (108284058).
4. 3-Hydroxypropanoate => 3-Oxopropanoate. Reaction R01608. No gene is listed for this step.
5. 3-Oxopropanoate => Acetyl-CoA. 3-Oxopropanoate + CoA + NAD+ <=> Acetyl-CoA + CO2 + NADH + H+ (R00705, EC 1.2.1.18, 1.2.1.27). Catalysed by malonate-semialdehyde dehydrogenase (acetylating) / methylmalonate-semialdehyde dehydrogenase: 108304478. Alternatively: 3-Oxopropanoate + CoA + NADP+ <=> Acetyl-CoA + CO2 + NADPH + H+ (R00706, EC 1.2.1.18). Catalysed by malonate-semialdehyde dehydrogenase (acetylating) / methylmalonate-semialdehyde dehydrogenase: 108304478.

## C4-dicarboxylic acid cycle, NAD - malic enzyme type (module M00171, partly present)
1. Phosphoenolpyruvate => Oxaloacetate. Reaction R00345. No gene is listed for this step.
2. Oxaloacetate <=> L-Aspartate. L-Aspartate + 2-Oxoglutarate <=> Oxaloacetate + L-Glutamate (R00355, EC 2.6.1.1). Catalysed by aspartate aminotransferase, cytoplasmic: GOT1 (108306276), GOT1L1 (108309875); aspartate aminotransferase, mitochondrial: GOT2 (108285398).
3. L-Aspartate <=> Oxaloacetate. Reaction R00355 (GOT1, GOT1L1, GOT2), as in step 2 of module M00171.
4. Oxaloacetate <=> (S)-Malate. Reaction R00342 (MDH1, 108298924, MDH2), as in step 10 of module M00009.
5. (S)-Malate <=> Pyruvate. (S)-Malate + NAD+ <=> Pyruvate + CO2 + NADH + H+ (R00214, EC 1.1.1.38). Catalysed by malate dehydrogenase (oxaloacetate-decarboxylating): ME2 (108305084).
6. Pyruvate <=> L-Alanine. L-Alanine + 2-Oxoglutarate <=> Pyruvate + L-Glutamate (R00258, EC 2.6.1.2). Catalysed by alanine transaminase: GPT (108291348), GPT2 (108295616).
7. L-Alanine <=> Pyruvate. Reaction R00258 (GPT, GPT2), as in step 6 of module M00171.
8. Pyruvate => Phosphoenolpyruvate. Reaction R00206. No gene is listed for this step.

## Further reactions
  Crotonoyl-CoA <=> (S)-3-Hydroxybutanoyl-CoA. (S)-3-Hydroxybutanoyl-CoA <=> Crotonoyl-CoA + H2O (R03026, EC 4.2.1.17). Catalysed by enoyl-CoA hydratase: ECHS1.
  Acetoacetyl-CoA <=> Acetyl-CoA. 2 Acetyl-CoA <=> CoA + Acetoacetyl-CoA (R00238, EC 2.3.1.9). Catalysed by acetyl-CoA C-acetyltransferase: ACAT2 (108310914), ACAT1 (108316913).
  (2S)-Ethylmalonyl-CoA <=> (2R)-Ethylmalonyl-CoA (R09979, EC 5.1.99.1). Catalysed by methylmalonyl-CoA/ethylmalonyl-CoA epimerase: MCEE.
  Pyruvate => Oxaloacetate. ATP + Pyruvate + HCO3- <=> ADP + Orthophosphate + Oxaloacetate (R00344, EC 6.4.1.1). Catalysed by pyruvate carboxylase: PC (108310191).
  D-Glycerate => 2-Phospho-D-glycerate. D-Glycerate + ATP <=> 2-Phospho-D-glycerate + ADP (R08572, EC 2.7.1.165). Catalysed by glycerate 2-kinase: GLYCTK (108315111).
  Acetate => Acetyl-CoA. ATP + Acetate + CoA <=> AMP + Diphosphate + Acetyl-CoA (R00235, EC 6.2.1.1). Catalysed by acetyl-CoA synthetase: ACSS2 (108292690), ACSS1 (108313143).
  Glycerone => Glycerone phosphate. ATP + Glycerone <=> ADP + Glycerone phosphate (R01011, EC 2.7.1.29). Catalysed by triose/dihydroxyacetone kinase / FAD-AMP lyase (cyclizing): TKFC (108297192).
  (S)-Malate <=> Pyruvate + CO2. (S)-Malate + NADP+ <=> Pyruvate + CO2 + NADPH + H+ (R00216, EC 1.1.1.40). Catalysed by malate dehydrogenase (oxaloacetate-decarboxylating)(NADP+): ME3 (108290731), ME1 (108294036).
  D-Ribose 5-phosphate <=> 5-Phospho-alpha-D-ribose 1-diphosphate. ATP + D-Ribose 5-phosphate <=> AMP + 5-Phospho-alpha-D-ribose 1-diphosphate (R01049, EC 2.7.6.1). Catalysed by ribose-phosphate pyrophosphokinase: PRPS2 (108289371), PRPS1L1 (108303164), PRPS1 (108316544), 108317908.
  2-Oxoglutarate <=> L-Glutamate. L-Glutamate + NADP+ + H2O <=> 2-Oxoglutarate + Ammonia + NADPH + H+ (R00248, EC 1.4.1.3). Catalysed by glutamate dehydrogenase (NAD(P)+): 108294659, GLUD1 (108294942).
  Pyruvate => Acetyl-CoA. Pyruvate + CoA + NAD+ <=> Acetyl-CoA + CO2 + NADH + H+ (R00209, EC 1.2.1.104). Catalysed by pyruvate dehydrogenase E1 component subunit alpha: PDHA1 (108312645), PDHA2 (108313834); pyruvate dehydrogenase E1 component subunit beta: PDHB (108303539); dihydrolipoyl dehydrogenase: DLD; pyruvate dehydrogenase E2 component (dihydrolipoyllysine-residue acetyltransferase): DLAT (108295461).
  Butanoyl-CoA => Crotonoyl-CoA. Butanoyl-CoA + FAD <=> FADH2 + Crotonoyl-CoA (R01175, EC 1.3.3.6, 1.3.8.1). Catalysed by acyl-CoA oxidase: ACOX1, ACOX3; butyryl-CoA dehydrogenase: ACADS.
  2-Oxoglutarate => Succinyl-CoA. 2-Oxoglutarate + CoA + NAD+ <=> Succinyl-CoA + CO2 + NADH + H+ (R08549, EC 1.2.1.105). Catalysed by 2-oxoglutarate dehydrogenase E1 component: OGDHL, OGDH; dihydrolipoyl dehydrogenase: DLD; 2-oxoglutarate dehydrogenase E2 component (dihydrolipoamide succinyltransferase): 108291913, DLST, 108313874.
  alpha-D-Glucose 6-phosphate <=> beta-D-Fructose 6-phosphate (R02740, EC 5.3.1.9). Catalysed by glucose-6-phosphate isomerase: GPI.
  L-Serine => Ammonia + Pyruvate. L-Serine <=> Pyruvate + Ammonia (R00220, EC 4.3.1.17, 4.3.1.19). Catalysed by L-serine/L-threonine ammonia-lyase: SDS (108314443), SDSL (108314461).
  Ammonia => Carbamoyl phosphate. 2 ATP + Ammonia + CO2 + H2O <=> 2 ADP + Orthophosphate + Carbamoyl phosphate (R00149, EC 6.3.4.16). Catalysed by carbamoyl-phosphate synthase (ammonia): CPS1 (108316738).
  D-Gluconic acid => 6-Phospho-D-gluconate. ATP + D-Gluconic acid <=> ADP + 6-Phospho-D-gluconate (R01737, EC 2.7.1.12). Catalysed by gluconokinase: IDNK (108289199).
  Formaldehyde => Formate. S-Formylglutathione + H2O <=> Formate + Glutathione (R00527, EC 3.1.2.12). Catalysed by S-formylglutathione hydrolase: ESD (108309560).
  Formaldehyde => Formate. S-(Hydroxymethyl)glutathione + NAD+ <=> S-Formylglutathione + NADH + H+ (R06983, EC 1.1.1.284). Catalysed by S-(hydroxymethyl)glutathione dehydrogenase / alcohol dehydrogenase: ADH5 (108294342).
  D-Glucono-1,5-lactone => D-Gluconic acid. D-Glucono-1,5-lactone + H2O <=> D-Gluconic acid (R01519, EC 3.1.1.17). Catalysed by gluconolactonase: RGN (108295539).

## Modules complete in this genome
  Serine biosynthesis, glycerate-3P => serine (M00020)
  Citrate cycle, first carbon oxidation, oxaloacetate => 2-oxoglutarate (M00010)
  Citrate cycle, second carbon oxidation, 2-oxoglutarate => oxaloacetate (M00011)
  Glycolysis, core module involving three-carbon compounds (M00002)
  Pentose phosphate pathway (Pentose phosphate cycle) (M00004)
  PRPP biosynthesis, ribose-5P => PRPP (M00005)
  Pentose phosphate pathway, oxidative phase, glucose-6P => ribulose-5P (M00006)
  Glycolysis (Embden-Meyerhof pathway), glucose => pyruvate (M00001)
  Pentose phosphate pathway, non-oxidative phase, fructose-6P => ribose-5P (M00007)
  Citrate cycle (TCA cycle, Krebs cycle) (M00009)
  Propanoyl-CoA metabolism, propanoyl-CoA => succinyl-CoA (M00741)
  Glycine cleavage system (M00621)
  Pyruvate oxidation, pyruvate => acetyl-CoA (M00307)
